Lactobacillus ozensis DSM 23829 = JCM 17196 (Tjmoutinho/Lactobacillus): Glutathione metabolism
Organism: Apilactobacillus ozensis DSM 23829 = JCM 17196
3 reactions and 6 genes.
The model file names no subsystems; reactions are grouped by the subsystem or pathway that their identifiers have in BiGG, VMH, KEGG or MetaCyc, so a group may be only a fragment of its pathway.

1. L-cysteinylglycine dipeptidase (rxn00650_c), EC 3.4.11.1, 3.4.11.2, 3.4.11.23
   H2O + Cys-Gly <-> Glycine + L-Cysteine  (cytosol)
   Genes: (1423781_._3_._peg_._624 or 1423781_._3_._peg_._625 or 1423781_._3_._peg_._626) or 1423781_._3_._peg_._2395

2. glutathione gamma-glutamylaminopeptidase (rxn00350_c), EC 2.3.2.2, 3.4.19.13
   L-Glutamate + Cys-Gly -> H2O + GSH  (cytosol)

3. Thiosulfate:thiol sulfurtransferase (rxn06060_c), EC 2.8.1.3
   2 GSH + H2S2O3 <-> H+ + Sulfite + Oxidized glutathione + H2S  (cytosol)
   Genes: 1423781_._3_._peg_._1743 or 1423781_._3_._peg_._1744